Valine, leucine and isoleucine biosynthesis in Gardnerella vaginalis 41V
Subsystem of 907262.3 (emmamglass/Gardnerella_Pangenome), a genome-scale metabolic model of Gardnerella vaginalis 41V. It holds 3 reactions and 3 genes.
The model file names no subsystems; reactions are grouped by the subsystem or pathway that their identifiers have in BiGG, VMH, KEGG or MetaCyc, so a group may be only a fragment of its pathway.
Gene identifiers with a prefix, such as gvh:HMPREF9231_0674, appear to be sequence matches in KEGG and can belong to other species.

1. Acetolactate Synthase, EC 2.2.1.6
   Pyruvate + H+ + 2-Oxobutyrate ⇌ CO2 + 2-Aceto-2-hydroxybutanoate  (cytosol)
   Genes: gvh:HMPREF9231_0674

2. (S)-2-acetolactate pyruvate-lyase (carboxylating), EC 2.2.1.6, 4.1.3.18
   2 Pyruvate + H+ → CO2 + (2S)-2-hydroxy-2-methyl-3-oxobutanoate  (cytosol)
   Genes: gvh:HMPREF9231_0674

3. Valine--Pyruvate Aminotransferase, EC 2.6.1.66
   Pyruvate + L-Valine ⇌ L-Alanine + 3-Methyl-2-oxobutanoate  (cytosol)
   Genes: gvg:HMPREF0421_20798 or gvg:HMPREF0421_20226